Biosynthesis of various plant secondary metabolites - Helicobacter pylori oki102
KEGG pathway hpyb00999
Organism: Helicobacter pylori oki102 (Prokaryotes > Bacteria > Campylobacterota > Helicobacter)
Genes are placed on KEGG's reference pathway by orthology. The organism may not use every step.
Class: Metabolism > Biosynthesis of other secondary metabolites

[Reactions]
- L-Methionine => S-Adenosyl-L-methionine. Orthophosphate + Diphosphate + S-Adenosyl-L-methionine <=> ATP + L-Methionine + H2O (R00177, EC 2.5.1.6). Catalysed by S-adenosylmethionine synthetase: HPOKI102_01280.
- 3-Dehydroshikimate => 3,5-Dehydroshikimate. 3-Dehydroshikimate + NADP+ <=> 3,5-Dehydroshikimate + NADPH + H+ (R12885, EC 1.1.1.25). Catalysed by shikimate dehydrogenase: HPOKI102_06630.
